ModelinRefCondition_pre3a (SystemsBioinformatics/cbmpy): Alanine and Aspartate Metabolism
Organism: an organism or community that the file does not name
6 reactions.
The model file names no subsystems; reactions are grouped by the subsystem or pathway that their identifiers have in BiGG, VMH, KEGG or MetaCyc, so a group may be only a fragment of its pathway.

reaction | equation | compartment | EC | gene rule | PMID
alanine racemase | L-Alanine <=> D-Alanine | cytosol | 5.1.1.1 | - | -
aspartate-semialdehyde dehydrogenase, irreversible | H+ + NADPH + 4-Phospho-L-aspartate => NADP+ + Phosphate + L-Aspartate 4-semialdehyde | cytosol | - | - | -
L-asparaginase | H2O + L-Asparagine => L-Aspartate + Ammonium | cytosol | 3.5.1.1, 3.5.1.38, 3.5.5.4 | - | -
aspartate transaminase | 2-Oxoglutarate + L-Aspartate <=> L-Glutamate + Oxaloacetate | cytosol | 2.6.1.1 | - | -
L-aspartate oxidase | L-Aspartate + H2O + O2 => Ammonium + Oxaloacetate + Hydrogen peroxide | cytosol | 1.4.3.16, 1.4.3.2 | - | -
asparagine synthase (glutamine-hydrolysing) | ATP + H2O + L-Glutamine + L-Aspartate => H+ + Diphosphate + L-Glutamate + AMP + L-Asparagine | cytosol | 6.3.5.4 | - | -